Cardiolipin Biosynthesis CL(18:1(9Z)/20:5(5Z,8Z,11Z,14Z,17Z)/20:4(5Z,8Z,11Z,14Z)/22:6(4Z,7Z,10Z,13Z,16Z,19Z)) (SMP0215854, PW217547)

Organism: Homo sapiens
Category: Metabolite Pathway / Metabolic

Description
Cardiolipin (CL) is an important component of the inner mitochondrial membrane where it constitutes about 20% of the total lipid composition. It is essential for the optimal function of numerous enzymes that are involved in mitochondrial energy metabolism (Wikipedia). Cardiolipin biosynthesis occurs mainly in the mitochondria, but there also exists an alternative synthesis route for CDP-diacylglycerol that takes place in the endoplasmic reticulum. This second route may supplement this pathway. All membrane-localized enzymes are coloured dark green in the image. First, dihydroxyacetone phosphate (or glycerone phosphate) from glycolysis is used by the cytosolic enzyme glycerol-3-phosphate dehydrogenase [NAD(+)] to synthesize sn-glycerol 3-phosphate. Second, the mitochondrial outer membrane enzyme glycerol-3-phosphate acyltransferase esterifies an acyl-group to the sn-1 position of sn-glycerol 3-phosphate to form 1-acyl-sn-glycerol 3-phosphate (lysophosphatidic acid or LPA). Third, the enzyme 1-acyl-sn-glycerol-3-phosphate acyltransferase converts LPA into phosphatidic acid (PA or 1,2-diacyl-sn-glycerol 3-phosphate) by esterifying an acyl-group to the sn-2 position of the glycerol backbone. PA is then transferred to the inner mitochondrial membrane to continue cardiolipin synthesis. Fourth, magnesium-dependent phosphatidate cytidylyltransferase catalyzes the conversion of PA into CDP-diacylglycerol. Fifth, CDP-diacylglycerol--glycerol-3-phosphate 3-phosphatidyltransferase synthesizes phosphatidylglycerophosphate (PGP). Sixth, phosphatidylglycerophosphatase and protein-tyrosine phosphatase dephosphorylates PGP to form phosphatidylglycerol (PG). Last, cardiolipin synthase catalyzes the synthesis of cardiolipin by transferring a phosphatidyl group from a second CDP-diacylglycerol to PG. It requires a divalent metal cation cofactor.

Reactions among these elements
1. Dihydroxyacetone phosphate + NADH => Glycerol 3-phosphate + NAD; catalyst: Glycerol-3-phosphate dehydrogenase [NAD(+)], cytoplasmic (GPD1)
2. CDP-DG(18:1(9Z)/20:5(5Z,8Z,11Z,14Z,17Z)) + Glycerol 3-phosphate => PGP(18:1(9Z)/20:5(5Z,8Z,11Z,14Z,17Z)) + Cytidine monophosphate; catalyst: CDP-diacylglycerol--glycerol-3-phosphate 3-phosphatidyltransferase, mitochondrial
3. Oleoyl-CoA + Glycerol 3-phosphate => Coenzyme A + LysoPA(18:1(9Z)/0:0); catalyst: Glycerol-3-phosphate acyltransferase (GPAM), glycerol-3-phosphate acyltransferase
4. LysoPA(18:1(9Z)/0:0) + Eicosapentaenoyl-CoA => Coenzyme A + PA(18:1(9Z)/20:5(5Z,8Z,11Z,14Z,17Z)); catalyst: 1-Acyl-sn-glycerol-3-phosphate acyltransferase epsilon

Proteins
Glycerol-3-phosphate dehydrogenase [NAD(+)], cytoplasmic (GPD1, P21695); 1-Acyl-sn-glycerol-3-phosphate acyltransferase epsilon (AGPAT5, Q9NUQ2); Phosphatidate cytidylyltransferase 2 (CDS2, O95674); CDP-diacylglycerol--glycerol-3-phosphate 3-phosphatidyltransferase, mitochondrial (PGS1, Q32NB8); Phosphatidylglycerophosphatase and protein-tyrosine phosphatase 1 (PTPMT1, Q8WUK0); Cardiolipin synthase (CRLS1, Q9UJA2); Glycerol-3-phosphate acyltransferase

Genes in the diagram
GPAM

Metabolites
CDP-DG(18:1(9Z)/20:5(5Z,8Z,11Z,14Z,17Z)); CDP-DG(20:4(5Z,8Z,11Z,14Z)/22:6(4Z,7Z,10Z,13Z,16Z,19Z)); Coenzyme A; Cytidine monophosphate; Cytidine triphosphate; Dihydroxyacetone phosphate; Eicosapentaenoyl-CoA; Glycerol 3-phosphate; Hydrogen Ion; LysoPA(18:1(9Z)/0:0); NAD; NADH; Oleoyl-CoA; PA(18:1(9Z)/20:5(5Z,8Z,11Z,14Z,17Z)); PG(16:0/16:0); PGP(18:1(9Z)/20:5(5Z,8Z,11Z,14Z,17Z)); Phosphate; Pyrophosphate; Water

References
PMID 16678169, PMID 21173190, PMID 22409430, PMID 18238778, PMID 16460752, PMID 24549054, PMID 7772607, PMID 14702039, PMID 17974005